Fatty acid biosynthesis - Cutibacterium acnes SK137
KEGG pathway pak00061
Organism: Cutibacterium acnes SK137 (Prokaryotes > Bacteria > Actinomycetota > Cutibacterium)
Derived from the reference map by orthology, which does not show that the pathway is active here.
Class: Metabolism > Lipid metabolism

Fatty acid biosynthesis, initiation (module M00082, partly present):
1) Acetyl-CoA <=> Malonyl-CoA. ATP + Acetyl-CoA + HCO3- <=> ADP + Orthophosphate + Malonyl-CoA (R00742, EC 6.4.1.2). Catalysed by acetyl-CoA/propionyl-CoA/long-chain acyl-CoA carboxylase, biotin carboxylase, biotin carboxyl carrier protein: HMPREF0675_4772.
2) Malonyl-CoA => Malonyl-[acyl-carrier protein]. Malonyl-CoA + Acyl-carrier protein <=> CoA + Malonyl-[acyl-carrier protein] (R01626, EC 2.3.1.39). Catalysed by [acyl-carrier-protein] S-malonyltransferase: HMPREF0675_4044.
3) From the substrate of step 1: Acetyl-CoA => Acetyl-[acyl-carrier protein]. Reaction R01624. No gene is listed for this step.
4) Acetyl-[acyl-carrier protein] + Malonyl-[acyl-carrier protein] => Acetoacetyl-[acp]. Acetyl-[acyl-carrier protein] + Malonyl-[acyl-carrier protein] <=> Acetoacetyl-[acp] + CO2 + Acyl-carrier protein (R04355, EC 2.3.1.179). Catalysed by 3-oxoacyl-[acyl-carrier-protein] synthase II: HMPREF0675_4041.
* Alternative to steps 3-4: Acetyl-CoA + Malonyl-[acyl-carrier protein] => Acetoacetyl-[acp]. Acetyl-CoA + Malonyl-[acyl-carrier protein] <=> Acetoacetyl-[acp] + CoA + CO2 (R10707, EC 2.3.1.180). Catalysed by 3-oxoacyl-[acyl-carrier-protein] synthase III: fabHA (HMPREF0675_4043).

Further reactions:
* Acetoacetyl-[acp] <=> (3R)-3-Hydroxybutanoyl-[acyl-carrier protein]. (3R)-3-Hydroxybutanoyl-[acyl-carrier protein] + NADP+ <=> Acetoacetyl-[acp] + NADPH + H+ (R04533, EC 1.1.1.100). Catalysed by 3-oxoacyl-[acyl-carrier protein] reductase: HMPREF0675_4872.
* Butyryl-[acp] + Malonyl-[acyl-carrier protein] => 3-Oxohexanoyl-[acp]. Butyryl-[acp] + Malonyl-[acyl-carrier protein] <=> 3-Oxohexanoyl-[acp] + CO2 + Acyl-carrier protein (R04952, EC 2.3.1.179). Catalysed by 3-oxoacyl-[acyl-carrier-protein] synthase II: HMPREF0675_4041.
* 3-Oxohexanoyl-[acp] <=> (3R)-3-Hydroxyhexanoyl-[acyl-carrier protein]. (3R)-3-Hydroxyhexanoyl-[acyl-carrier protein] + NADP+ <=> 3-Oxohexanoyl-[acp] + NADPH + H+ (R04953, EC 1.1.1.100). Catalysed by 3-oxoacyl-[acyl-carrier protein] reductase: HMPREF0675_4872.
* Hexanoyl-[acp] + Malonyl-[acyl-carrier protein] => 3-Oxooctanoyl-[acp]. Hexanoyl-[acp] + Malonyl-[acyl-carrier protein] <=> 3-Oxooctanoyl-[acp] + CO2 + Acyl-carrier protein (R04957, EC 2.3.1.179). Catalysed by 3-oxoacyl-[acyl-carrier-protein] synthase II: HMPREF0675_4041.
* 3-Oxooctanoyl-[acp] <=> (3R)-3-Hydroxyoctanoyl-[acyl-carrier protein]. (3R)-3-Hydroxyoctanoyl-[acyl-carrier protein] + NADP+ <=> 3-Oxooctanoyl-[acp] + NADPH + H+ (R04536, EC 1.1.1.100). Catalysed by 3-oxoacyl-[acyl-carrier protein] reductase: HMPREF0675_4872.
* Octanoyl-[acp] + Malonyl-[acyl-carrier protein] => 3-Oxodecanoyl-[acp]. Octanoyl-[acp] + Malonyl-[acyl-carrier protein] <=> 3-Oxodecanoyl-[acp] + CO2 + Acyl-carrier protein (R04960, EC 2.3.1.179). Catalysed by 3-oxoacyl-[acyl-carrier-protein] synthase II: HMPREF0675_4041.
* 3-Oxodecanoyl-[acp] <=> (3R)-3-Hydroxydecanoyl-[acyl-carrier protein]. (3R)-3-Hydroxydecanoyl-[acyl-carrier protein] + NADP+ <=> 3-Oxodecanoyl-[acp] + NADPH (R04534, EC 1.1.1.100). Catalysed by 3-oxoacyl-[acyl-carrier protein] reductase: HMPREF0675_4872.
* Decanoyl-[acp] + Malonyl-[acyl-carrier protein] => 3-Oxododecanoyl-[acp]. Decanoyl-[acp] + Malonyl-[acyl-carrier protein] <=> 3-Oxododecanoyl-[acp] + CO2 + Acyl-carrier protein (R04963, EC 2.3.1.179). Catalysed by 3-oxoacyl-[acyl-carrier-protein] synthase II: HMPREF0675_4041.
* 3-Oxododecanoyl-[acp] <=> (3R)-3-Hydroxydodecanoyl-[acyl-carrier protein]. (3R)-3-Hydroxydodecanoyl-[acyl-carrier protein] + NADP+ <=> 3-Oxododecanoyl-[acp] + NADPH + H+ (R04964, EC 1.1.1.100). Catalysed by 3-oxoacyl-[acyl-carrier protein] reductase: HMPREF0675_4872.
* Dodecanoyl-[acyl-carrier protein] + Malonyl-[acyl-carrier protein] => 3-Oxotetradecanoyl-[acp]. Dodecanoyl-[acyl-carrier protein] + Malonyl-[acyl-carrier protein] <=> 3-Oxotetradecanoyl-[acp] + CO2 + Acyl-carrier protein (R04726, EC 2.3.1.179). Catalysed by 3-oxoacyl-[acyl-carrier-protein] synthase II: HMPREF0675_4041.
* 3-Oxotetradecanoyl-[acp] <=> (3R)-3-Hydroxytetradecanoyl-[acyl-carrier protein]. (3R)-3-Hydroxytetradecanoyl-[acyl-carrier protein] + NADP+ <=> 3-Oxotetradecanoyl-[acp] + NADPH + H+ (R04566, EC 1.1.1.100). Catalysed by 3-oxoacyl-[acyl-carrier protein] reductase: HMPREF0675_4872.
* Tetradecanoyl-[acp] + Malonyl-[acyl-carrier protein] => 3-Oxohexadecanoyl-[acp]. Tetradecanoyl-[acp] + Malonyl-[acyl-carrier protein] <=> 3-Oxohexadecanoyl-[acp] + CO2 + Acyl-carrier protein (R04968, EC 2.3.1.179). Catalysed by 3-oxoacyl-[acyl-carrier-protein] synthase II: HMPREF0675_4041.
* 3-Oxohexadecanoyl-[acp] <=> (3R)-3-Hydroxypalmitoyl-[acyl-carrier protein]. (3R)-3-Hydroxypalmitoyl-[acyl-carrier protein] + NADP+ <=> 3-Oxohexadecanoyl-[acp] + NADPH + H+ (R04543, EC 1.1.1.100). Catalysed by 3-oxoacyl-[acyl-carrier protein] reductase: HMPREF0675_4872.
* Hexadecanoic acid => Palmitoyl-CoA. ATP + Hexadecanoic acid + CoA <=> AMP + Palmitoyl-CoA + Diphosphate (R01280, EC 6.2.1.3). Catalysed by long-chain-fatty-acid---CoA ligase: HMPREF0675_4671, HMPREF0675_5310.
* Acyl-[acyl-carrier protein] + Malonyl-[acyl-carrier protein] => 3-Oxoacyl-[acyl-carrier protein]. Acyl-[acyl-carrier protein] + Malonyl-[acyl-carrier protein] <=> 3-Oxoacyl-[acyl-carrier protein] + CO2 + Acyl-carrier protein (R02768, EC 2.3.1.179). Catalysed by 3-oxoacyl-[acyl-carrier-protein] synthase II: HMPREF0675_4041.
* 3-Oxoacyl-[acyl-carrier protein] <=> (3R)-3-Hydroxyacyl-[acyl-carrier protein]. (3R)-3-Hydroxyacyl-[acyl-carrier protein] + NADP+ <=> 3-Oxoacyl-[acyl-carrier protein] + NADPH + H+ (R02767, EC 1.1.1.100). Catalysed by 3-oxoacyl-[acyl-carrier protein] reductase: HMPREF0675_4872.
* Hexadecanoyl-[acp] + Malonyl-[acyl-carrier protein] => 3-Oxostearoyl-[acp]. Hexadecanoyl-[acp] + Malonyl-[acyl-carrier protein] <=> 3-Oxostearoyl-[acp] + Acyl-carrier protein + CO2 (R07762, EC 2.3.1.179). Catalysed by 3-oxoacyl-[acyl-carrier-protein] synthase II: HMPREF0675_4041.
* 3-Oxostearoyl-[acp] <=> (3R)-3-Hydroxyoctadecanoyl-[acyl-carrier protein]. 3-Oxostearoyl-[acp] + NADPH + H+ <=> (3R)-3-Hydroxyoctadecanoyl-[acyl-carrier protein] + NADP+ (R07763, EC 1.1.1.100). Catalysed by 3-oxoacyl-[acyl-carrier protein] reductase: HMPREF0675_4872.
* Long-chain fatty acid => Long-chain acyl-CoA. ATP + Long-chain fatty acid + CoA <=> AMP + Diphosphate + Long-chain acyl-CoA (R00390, EC 6.2.1.3). Catalysed by long-chain-fatty-acid---CoA ligase: HMPREF0675_4671, HMPREF0675_5310.

Other genes on the map:
* acpP (HMPREF0675_4042): acyl carrier protein [K02078]

Modules complete in this genome:
* beta-Oxidation, acyl-CoA synthesis (M00086)
